Histidine metabolism in an organism or community that the file does not name
Subsystem of TBepi4208 (joshamilton/Hamilton_acI_2017), a genome-scale metabolic model of an organism or community that the file does not name. It holds 11 reactions and 14 genes.
The model file names no subsystems; reactions are grouped by the subsystem or pathway that their identifiers have in BiGG, VMH, KEGG or MetaCyc, so a group may be only a fragment of its pathway.

1. L-Histidinol-phosphate phosphohydrolase (rxn02160_c), EC 3.1.3.15
   L-histidinol-phosphate => L-Histidinol  (cytosol)
   Genes: TBepi4208_CDS_1900

2. L-Histidinol:NAD+ oxidoreductase (rxn02159_c), EC 1.1.1.23
   L-Histidinol <=> L-Histidinal  (cytosol)
   Genes: TBepi4208_CDS_1538

3. L-Histidinal:NAD+ oxidoreductase (rxn00863_c), EC 1.1.1.23
   L-Histidinal => L-Histidine  (cytosol)
   Genes: TBepi4208_CDS_1538

4. Imidazole acetaldehyde:NAD+ oxidoreductase (rxn02853_c), EC 1.2.1.3
   Imidazole acetaldehyde => 4-Imidazoleacetate  (cytosol)
   Genes: TBepi4208_CDS_1791 or TBepi4208_CDS_1038 or TBepi4208_CDS_1790 or TBepi4208_CDS_1288

5. 5-Amino-2-oxopentanoate:2-oxoglutarate aminotransferase (rxn02320_c), EC 2.6.1.9
   L-histidinol-phosphate <=> imidazole acetol-phosphate  (cytosol)
   Genes: TBepi4208_CDS_1539 and unknown gene

6. 1-(5-Phospho-D-ribosyl)-ATP:pyrophosphate phosphoribosyl-transferase (rxn00789_c), EC 2.4.2.17
   ATP + PRPP => Phosphoribosyl-ATP  (cytosol)
   Genes: TBepi4208_CDS_1062

7. Phosphoribosyl-ATP pyrophosphohydrolase (rxn02834_c), EC 3.6.1.31
   Phosphoribosyl-ATP => Phosphoribosyl-AMP  (cytosol)
   Genes: TBepi4208_CDS_1061 and TBepi4208_CDS_1544

8. 1-(5-phospho-D-ribosyl)-AMP 1,6-hydrolase (rxn02835_c), EC 3.5.4.19
   Phosphoribosyl-AMP <=> phosphoribosylformiminoaicar-phosphate  (cytosol)
   Genes: TBepi4208_CDS_1061 and TBepi4208_CDS_1544

9. N-(5'-Phospho-D-ribosylformimino)-5-amino-1- (rxn03175_c), EC 5.3.1.16
   phosphoribosylformiminoaicar-phosphate <=> phosphoribulosylformimino-AICAR-phosphate  (cytosol)
   Genes: TBepi4208_CDS_1542

10. Imidazole-glycerol-3-phosphate synthase (rxn03135_c), EC 2.4.2.-, 4.1.3.-, 4.3.2.10
   phosphoribulosylformimino-AICAR-phosphate => D-erythro-imidazol-glycerol-phosphate + AICAR  (cytosol)
   Genes: TBepi4208_CDS_1543 and TBepi4208_CDS_1541

11. D-erythro-1-(Imidazol-4-yl)glycerol 3-phosphate hydro-lyase (rxn02473_c), EC 4.2.1.19
   D-erythro-imidazol-glycerol-phosphate => imidazole acetol-phosphate  (cytosol)
   Genes: TBepi4208_CDS_1540

Genes: TBepi4208_CDS_1900, TBepi4208_CDS_1791, TBepi4208_CDS_1038, TBepi4208_CDS_1790, TBepi4208_CDS_1288, TBepi4208_CDS_1061, TBepi4208_CDS_1544, TBepi4208_CDS_1542, TBepi4208_CDS_1539, TBepi4208_CDS_1538, TBepi4208_CDS_1540, TBepi4208_CDS_1062, TBepi4208_CDS_1543, TBepi4208_CDS_1541